One subsystem of microbacterium_CSC_031_model annotated_curated (pnnl-predictive-phenomics/concerto), a genome-scale metabolic model of an organism or community that the file does not name: 3 reactions.
The model file names no subsystems; reactions are grouped by the subsystem or pathway that their identifiers have in BiGG, VMH, KEGG or MetaCyc, so a group may be only a fragment of its pathway.

1. Dehydrogluconokinase, EC 2.7.1.13
   2-Dehydro-D-gluconate [C_c] + ATP [C_c] + 2 H+ [cytosol] -> 6-Phospho-2-dehydro-D-gluconate [C_c] + ADP [C_c]

2. Phosphogluconate 2 dehydrogenase, EC 1.1.1.43
   6-Phospho-2-dehydro-D-gluconate [C_c] + NADPH [cytosol] <-> 6-Phospho-D-gluconate [C_c] + 2 H+ [cytosol] + NADP+ [cytosol]

3. Gluconate 2 dehydrogenase  periplasm
   D-Gluconate [C_p] + Ubiquinone-8 [cytosol] <-> 2-Dehydro-D-gluconate [C_p] + Ubiquinol-8 [cytosol]

Subsystem: Glycolysis